Amino sugar and nucleotide sugar metabolism in an organism or community that the file does not name
Subsystem of (bigg2-clos)-(iHN637).seqplus (SystemsBioinformatics/metadraft), a genome-scale metabolic model of an organism or community that the file does not name. It holds 6 reactions and 6 genes.

- UTP + H+ + D-Glucose 1-phosphate <-> Diphosphate + UDPglucose in the cytosol. UTP-glucose-1-phosphate uridylyltransferase (irreversible) (EC 2.7.7.64, 2.7.7.9), encoded by CLJU_RS16855 or CLJU_RS02205.
- H2O + UDPglucose + 2 NAD+ -> UDP-D-glucuronate + 3 H+ + 2 NADH in the cytosol. UDPglucose 6-dehydrogenase (EC 1.1.1.22), encoded by CLJU_RS16810.
- Acetyl-CoA + D-Glucosamine 1-phosphate -> H+ + CoA + N-Acetyl-D-glucosamine 1-phosphate in the cytosol. Glucosamine-1-phosphate N-acetyltransferase (EC 2.3.1.157, 2.3.1.4), encoded by CLJU_RS20585.
- UTP + H+ + N-Acetyl-D-glucosamine 1-phosphate -> Diphosphate + UDP-N-acetyl-D-glucosamine in the cytosol. UDP-N-acetylglucosamine diphosphorylase (EC 2.7.7.23), encoded by CLJU_RS20585.
- UDP-N-acetyl-D-glucosamine <-> UDP-N-acetyl-D-mannosamine in the cytosol. UDP-N-acetylglucosamine 2-epimerase (EC 5.1.3.14), encoded by CLJU_RS01150 or CLJU_RS16795.
- H2O + UDP-N-acetyl-D-glucosamine <-> UDP + H+ + N-Acetyl-D-mannosamine in the cytosol. UDP-N-acetyl-D-glucosamine 2-epimerase (Hydrolysis) (EC 3.2.1.183, 5.1.3.14, 5.1.3.7), encoded by CLJU_RS01150 or CLJU_RS16795.

Genes: CLJU_RS01150, CLJU_RS16795, CLJU_RS16855, CLJU_RS02205, CLJU_RS16810, CLJU_RS20585